SRR9206363.asm1 (Gibbons-Lab/2021_microbiome_course_data): Propanoate metabolism
Organism: an organism or community that the file does not name
5 reactions and 4 genes.
The model file names no subsystems; reactions are grouped by the subsystem or pathway that their identifiers have in BiGG, VMH, KEGG or MetaCyc, so a group may be only a fragment of its pathway.

1. Acetyl-CoA synthase (propionate) (ACS2), EC 6.2.1.17
   ATP + CoA + Propionate (n-C3:0) → AMP + Propanoyl-CoA + Diphosphate  (cytosol)
   Genes: k141_101_66

2. PACPT_1
   CoA + Propionyladenylate ⇌ AMP + Propanoyl-CoA  (cytosol)
   Genes: k141_101_66

3. Propionyl-CoA carboxylase (PPCOAC), EC 6.4.1.3
   ATP + Bicarbonate + Propanoyl-CoA → ADP + H+ + (S)-Methylmalonyl-CoA + Phosphate  (cytosol)
   Genes: k141_105_44 or k141_109_6 or k141_41_105

4. APAT_1
   ATP + Propionate (n-C3:0) ⇌ Propionyladenylate + Diphosphate  (cytosol)
   Genes: k141_101_66

5. (S)-Methylmalonate semialdehyde:NAD+ oxidoreductase (CoA-propanoylating) (MMTSAO), EC 1.2.1.27
   CoA + (S)-Methylmalonate semialdehyde + NAD+ → CO2 + NADH + Propanoyl-CoA  (cytosol)

Genes: k141_101_66, k141_105_44, k141_109_6, k141_41_105